A KEGG organism pathway
Organism: Macrococcus sp. IME1552 (Prokaryotes > Bacteria > Bacilli > Macrococcus) (part 1 of 2)
The steps and any description are KEGG's general ones. This genome's genes are matched to them by orthology.

Reaction sequence 1:
Step 1: GTP <=> 2,5-Diamino-6-(5-phospho-D-ribosylamino)pyrimidin-4(3H)-one. GTP + 4 H2O <=> Formate + 2,5-Diamino-6-(5-phospho-D-ribosylamino)pyrimidin-4(3H)-one + 2 Orthophosphate (R00425, EC 3.5.4.25). Catalysed by 3,4-dihydroxy 2-butanone 4-phosphate synthase / GTP cyclohydrolase II: BHM04_01630.
Step 2: 2,5-Diamino-6-(5-phospho-D-ribosylamino)pyrimidin-4(3H)-one <=> 5-Amino-6-(5'-phosphoribosylamino)uracil. 2,5-Diamino-6-(5-phospho-D-ribosylamino)pyrimidin-4(3H)-one + H2O <=> 5-Amino-6-(5'-phosphoribosylamino)uracil + Ammonia (R03459, EC 3.5.4.26). Catalysed by diaminohydroxyphosphoribosylaminopyrimidine deaminase / 5-amino-6-(5-phosphoribosylamino)uracil reductase: BHM04_01620.
Step 3: 5-Amino-6-(5'-phosphoribosylamino)uracil <=> 5-Amino-6-(5'-phospho-D-ribitylamino)uracil. 5-Amino-6-(5'-phospho-D-ribitylamino)uracil + NADP+ <=> 5-Amino-6-(5'-phosphoribosylamino)uracil + NADPH + H+ (R03458, EC 1.1.1.193). Catalysed by diaminohydroxyphosphoribosylaminopyrimidine deaminase / 5-amino-6-(5-phosphoribosylamino)uracil reductase: BHM04_01620.
Step 4: 5-Amino-6-(5'-phospho-D-ribitylamino)uracil <=> 5-Amino-6-(1-D-ribitylamino)uracil. 5-Amino-6-(5'-phospho-D-ribitylamino)uracil + H2O <=> 5-Amino-6-(1-D-ribitylamino)uracil + Orthophosphate (R07280, EC 3.1.3.104). Catalysed by 5-amino-6-(5-phospho-D-ribitylamino)uracil phosphatase: BHM04_06475.
Step 5: New starting compound: D-Ribulose 5-phosphate <=> L-3,4-Dihydroxybutan-2-one 4-phosphate. D-Ribulose 5-phosphate <=> L-3,4-Dihydroxybutan-2-one 4-phosphate + Formate (R07281, EC 4.1.99.12). Catalysed by 3,4-dihydroxy 2-butanone 4-phosphate synthase / GTP cyclohydrolase II: BHM04_01630.
Step 6: 5-Amino-6-(1-D-ribitylamino)uracil + L-3,4-Dihydroxybutan-2-one 4-phosphate <=> 6,7-Dimethyl-8-(D-ribityl)lumazine. 5-Amino-6-(1-D-ribitylamino)uracil + L-3,4-Dihydroxybutan-2-one 4-phosphate <=> 6,7-Dimethyl-8-(D-ribityl)lumazine + 2 H2O + Orthophosphate (R04457, EC 2.5.1.78). Catalysed by 6,7-dimethyl-8-ribityllumazine synthase: BHM04_01635.
Step 7: 6,7-Dimethyl-8-(D-ribityl)lumazine <=> Riboflavin. 2 6,7-Dimethyl-8-(D-ribityl)lumazine <=> Riboflavin + 5-Amino-6-(1-D-ribitylamino)uracil (R00066, EC 2.5.1.9). Catalysed by riboflavin synthase: BHM04_01625.
Step 8: Riboflavin <=> FMN. ATP + Riboflavin <=> ADP + FMN (R00549, EC 2.7.1.26). Catalysed by riboflavin kinase / FMN adenylyltransferase: BHM04_04805.
Step 9: FMN <=> FAD. ATP + FMN <=> Diphosphate + FAD (R00161, EC 2.7.7.2). Catalysed by riboflavin kinase / FMN adenylyltransferase: BHM04_04805.

Reaction sequence 2:
Step 1: Chorismate <=> Isochorismate (R01717, EC 5.4.4.2). Catalysed by menaquinone-specific isochorismate synthase: BHM04_01215.
Step 2: Isochorismate <=> 2-Succinyl-5-enolpyruvyl-6-hydroxy-3-cyclohexene-1-carboxylate. Isochorismate + 2-Oxoglutarate <=> 2-Succinyl-5-enolpyruvyl-6-hydroxy-3-cyclohexene-1-carboxylate + CO2 (R08165, EC 2.2.1.9). Catalysed by 2-succinyl-5-enolpyruvyl-6-hydroxy-3-cyclohexene-1-carboxylate synthase: BHM04_01220.
Step 3: 2-Succinyl-5-enolpyruvyl-6-hydroxy-3-cyclohexene-1-carboxylate <=> (1R,6R)-6-Hydroxy-2-succinylcyclohexa-2,4-diene-1-carboxylate. 2-Succinyl-5-enolpyruvyl-6-hydroxy-3-cyclohexene-1-carboxylate <=> (1R,6R)-6-Hydroxy-2-succinylcyclohexa-2,4-diene-1-carboxylate + Pyruvate (R08166, EC 4.2.99.20). Catalysed by 2-succinyl-6-hydroxy-2,4-cyclohexadiene-1-carboxylate synthase: BHM04_01225.
Step 4: (1R,6R)-6-Hydroxy-2-succinylcyclohexa-2,4-diene-1-carboxylate <=> 2-Succinylbenzoate. 2-Succinylbenzoate + H2O <=> (1R,6R)-6-Hydroxy-2-succinylcyclohexa-2,4-diene-1-carboxylate (R04031, EC 4.2.1.113). Catalysed by o-succinylbenzoate synthase: BHM04_01240.
Step 5: 2-Succinylbenzoate <=> 2-Succinylbenzoyl-CoA. ATP + 2-Succinylbenzoate + CoA <=> AMP + Diphosphate + 2-Succinylbenzoyl-CoA (R04030, EC 6.2.1.26). Catalysed by o-succinylbenzoate---CoA ligase: BHM04_01235.
Step 6: 2-Succinylbenzoyl-CoA <=> 1,4-Dihydroxy-2-naphthoyl-CoA. 2-Succinylbenzoyl-CoA <=> 1,4-Dihydroxy-2-naphthoyl-CoA + H2O (R07263, EC 4.1.3.36). Catalysed by naphthoate synthase: BHM04_01230.
Step 7: 1,4-Dihydroxy-2-naphthoyl-CoA <=> 1,4-Dihydroxy-2-naphthoate. 1,4-Dihydroxy-2-naphthoyl-CoA + H2O <=> 1,4-Dihydroxy-2-naphthoate + CoA (R07262, EC 3.1.2.28). Catalysed by 1,4-dihydroxy-2-naphthoyl-CoA hydrolase: BHM04_06665.
Step 8: 1,4-Dihydroxy-2-naphthoate + all-trans-Polyprenyl diphosphate <=> Demethylmenaquinol. all-trans-Polyprenyl diphosphate + 1,4-Dihydroxy-2-naphthoate <=> Demethylmenaquinol + Diphosphate + CO2 (R10757, EC 2.5.1.74). Catalysed by 1,4-dihydroxy-2-naphthoate polyprenyltransferase: BHM04_01210.
Step 9: Demethylmenaquinol <=> Menaquinol. Demethylmenaquinol + S-Adenosyl-L-methionine <=> Menaquinol + S-Adenosyl-L-homocysteine (R09736, EC 2.1.1.163). Catalysed by demethylmenaquinone methyltransferase / 2-methoxy-6-polyprenyl-1,4-benzoquinol methylase: BHM04_03490.

Reaction sequence 3:
Step 1: D-Glyceraldehyde 3-phosphate + Pyruvate <=> 1-Deoxy-D-xylulose 5-phosphate. Pyruvate + D-Glyceraldehyde 3-phosphate <=> 1-Deoxy-D-xylulose 5-phosphate + CO2 (R05636, EC 2.2.1.7). Catalysed by 1-deoxy-D-xylulose-5-phosphate synthase: BHM04_03175.
Step 2: 1-Deoxy-D-xylulose 5-phosphate <=> 2-C-Methyl-D-erythritol 4-phosphate. 2-C-Methyl-D-erythritol 4-phosphate + NADP+ <=> 1-Deoxy-D-xylulose 5-phosphate + NADPH + H+ (R05688, EC 1.1.1.267). Catalysed by 1-deoxy-D-xylulose-5-phosphate reductoisomerase: BHM04_04955.
Step 3: 2-C-Methyl-D-erythritol 4-phosphate <=> 4-(Cytidine 5'-diphospho)-2-C-methyl-D-erythritol. 2-C-Methyl-D-erythritol 4-phosphate + CTP <=> 4-(Cytidine 5'-diphospho)-2-C-methyl-D-erythritol + Diphosphate (R05633, EC 2.7.7.60). Catalysed by 2-C-methyl-D-erythritol 4-phosphate cytidylyltransferase: BHM04_11295.
Step 4: 4-(Cytidine 5'-diphospho)-2-C-methyl-D-erythritol <=> 2-Phospho-4-(cytidine 5'-diphospho)-2-C-methyl-D-erythritol. 4-(Cytidine 5'-diphospho)-2-C-methyl-D-erythritol + ATP <=> 2-Phospho-4-(cytidine 5'-diphospho)-2-C-methyl-D-erythritol + ADP (R05634, EC 2.7.1.148). Catalysed by 4-diphosphocytidyl-2-C-methyl-D-erythritol kinase: BHM04_11055.
Step 5: 2-Phospho-4-(cytidine 5'-diphospho)-2-C-methyl-D-erythritol <=> 2-C-Methyl-D-erythritol 2,4-cyclodiphosphate. 2-Phospho-4-(cytidine 5'-diphospho)-2-C-methyl-D-erythritol <=> 2-C-Methyl-D-erythritol 2,4-cyclodiphosphate + CMP (R05637, EC 4.6.1.12). Catalysed by 2-C-methyl-D-erythritol 2,4-cyclodiphosphate synthase: BHM04_11300.
Step 6: 2-C-Methyl-D-erythritol 2,4-cyclodiphosphate <=> 1-Hydroxy-2-methyl-2-butenyl 4-diphosphate. 2-C-Methyl-D-erythritol 2,4-cyclodiphosphate + 2 Reduced ferredoxin <=> 1-Hydroxy-2-methyl-2-butenyl 4-diphosphate + H2O + 2 Oxidized ferredoxin (R08689, EC 1.17.7.1). Catalysed by (E)-4-hydroxy-3-methylbut-2-enyl-diphosphate synthase: BHM04_02975. Alternatively: 1-Hydroxy-2-methyl-2-butenyl 4-diphosphate + H2O + Oxidized flavodoxin <=> 2-C-Methyl-D-erythritol 2,4-cyclodiphosphate + Reduced flavodoxin (R10859, EC 1.17.7.3). Catalysed by (E)-4-hydroxy-3-methylbut-2-enyl-diphosphate synthase: BHM04_02975.
Step 7: 1-Hydroxy-2-methyl-2-butenyl 4-diphosphate <=> Isopentenyl diphosphate. 1-Hydroxy-2-methyl-2-butenyl 4-diphosphate + 2 Reduced ferredoxin + 2 H+ <=> Isopentenyl diphosphate + 2 Oxidized ferredoxin + H2O (R05884, EC 1.17.7.4). Catalysed by 4-hydroxy-3-methylbut-2-en-1-yl diphosphate reductase: BHM04_02940.
Step 8: Isopentenyl diphosphate <=> Dimethylallyl diphosphate (R01123, EC 5.3.3.2). Catalysed by isopentenyl-diphosphate Delta-isomerase: BHM04_10290.

Reaction sequence 4:
Step 1: Phosphoenolpyruvate + D-Erythrose 4-phosphate <=> 2-Dehydro-3-deoxy-D-arabino-heptonate 7-phosphate. Phosphoenolpyruvate + D-Erythrose 4-phosphate + H2O <=> 2-Dehydro-3-deoxy-D-arabino-heptonate 7-phosphate + Orthophosphate (R01826, EC 2.5.1.54). Catalysed by 3-deoxy-7-phosphoheptulonate synthase / chorismate mutase: BHM04_01815.
Step 2: 2-Dehydro-3-deoxy-D-arabino-heptonate 7-phosphate <=> 3-Dehydroquinate. 2-Dehydro-3-deoxy-D-arabino-heptonate 7-phosphate <=> 3-Dehydroquinate + Orthophosphate (R03083, EC 4.2.3.4). Catalysed by 3-dehydroquinate synthase: BHM04_03510.
Step 3: 3-Dehydroquinate <=> 3-Dehydroshikimate. 3-Dehydroquinate <=> 3-Dehydroshikimate + H2O (R03084, EC 4.2.1.10). Catalysed by 3-dehydroquinate dehydratase I: BHM04_06855.
Step 4: 3-Dehydroshikimate <=> Shikimate. Shikimate + NADP+ <=> 3-Dehydroshikimate + NADPH + H+ (R02413, EC 1.1.1.25). Catalysed by shikimate dehydrogenase: BHM04_02745.
Step 5: Shikimate <=> Shikimate 3-phosphate. ATP + Shikimate <=> ADP + Shikimate 3-phosphate (R02412, EC 2.7.1.71). Catalysed by shikimate kinase: BHM04_03095.
Step 6: Shikimate 3-phosphate <=> 5-O-(1-Carboxyvinyl)-3-phosphoshikimate. Phosphoenolpyruvate + Shikimate 3-phosphate <=> Orthophosphate + 5-O-(1-Carboxyvinyl)-3-phosphoshikimate (R03460, EC 2.5.1.19). Catalysed by 3-phosphoshikimate 1-carboxyvinyltransferase: BHM04_03515.
Step 7: 5-O-(1-Carboxyvinyl)-3-phosphoshikimate <=> Chorismate. 5-O-(1-Carboxyvinyl)-3-phosphoshikimate <=> Chorismate + Orthophosphate (R01714, EC 4.2.3.5). Catalysed by chorismate synthase: BHM04_03505.

Reaction sequence 5:
Step 1: L-Aspartate <=> 4-Phospho-L-aspartate. ATP + L-Aspartate <=> ADP + 4-Phospho-L-aspartate (R00480, EC 2.7.2.4). Catalysed by aspartate kinase: BHM04_03900, BHM04_04520.
Step 2: 4-Phospho-L-aspartate <=> L-Aspartate 4-semialdehyde. L-Aspartate 4-semialdehyde + Orthophosphate + NADP+ <=> 4-Phospho-L-aspartate + NADPH + H+ (R02291, EC 1.2.1.11). Catalysed by aspartate-semialdehyde dehydrogenase: BHM04_03895.
Step 3: L-Aspartate 4-semialdehyde <=> L-Homoserine. L-Homoserine + NAD+ <=> L-Aspartate 4-semialdehyde + NADH + H+ (R01773, EC 1.1.1.3). Catalysed by homoserine dehydrogenase: BHM04_04515. Alternatively: L-Homoserine + NADP+ <=> L-Aspartate 4-semialdehyde + NADPH + H+ (R01775, EC 1.1.1.3). Catalysed by homoserine dehydrogenase: BHM04_04515.
Step 4: L-Homoserine <=> O-Phospho-L-homoserine. ATP + L-Homoserine <=> ADP + O-Phospho-L-homoserine (R01771, EC 2.7.1.39). Catalysed by homoserine kinase: BHM04_04505.
Step 5: O-Phospho-L-homoserine <=> L-Threonine. O-Phospho-L-homoserine + H2O <=> L-Threonine + Orthophosphate (R01466, EC 4.2.3.1). Catalysed by threonine synthase: BHM04_04510.

Reaction sequence 6:
Step 1: L-Valine <=> 3-Methyl-2-oxobutanoic acid. L-Valine + 2-Oxoglutarate <=> 3-Methyl-2-oxobutanoic acid + L-Glutamate (R01214, EC 2.6.1.42). Catalysed by branched-chain amino acid aminotransferase: BHM04_11450.
Step 2: 3-Methyl-2-oxobutanoic acid <=> 2-Dehydropantoate. 5,10-Methylenetetrahydrofolate + 3-Methyl-2-oxobutanoic acid + H2O <=> Tetrahydrofolate + 2-Dehydropantoate (R01226, EC 2.1.2.11). Catalysed by 3-methyl-2-oxobutanoate hydroxymethyltransferase: BHM04_04490.
Step 3: 2-Dehydropantoate <=> (R)-Pantoate. (R)-Pantoate + NADP+ <=> 2-Dehydropantoate + NADPH + H+ (R02472, EC 1.1.1.169). Catalysed by 2-dehydropantoate 2-reductase: BHM04_01155, BHM04_04495.
Step 4: New starting compound: L-Aspartate <=> beta-Alanine. L-Aspartate <=> beta-Alanine + CO2 (R00489, EC 4.1.1.11). Catalysed by aspartate 1-decarboxylase: BHM04_04480.
Step 5: (R)-Pantoate + beta-Alanine <=> Pantothenate. ATP + (R)-Pantoate + beta-Alanine <=> AMP + Diphosphate + Pantothenate (R02473, EC 6.3.2.1). Catalysed by pantoate--beta-alanine ligase: BHM04_04485.

Reaction sequence 7:
Step 1: Dimethylallyl diphosphate + Isopentenyl diphosphate <=> Geranyl diphosphate. Dimethylallyl diphosphate + Isopentenyl diphosphate <=> Diphosphate + Geranyl diphosphate (R01658, EC 2.5.1.1). Catalysed by geranylgeranyl diphosphate synthase, type II: BHM04_03170.
Step 2: Geranyl diphosphate + Isopentenyl diphosphate <=> trans,trans-Farnesyl diphosphate. Geranyl diphosphate + Isopentenyl diphosphate <=> Diphosphate + trans,trans-Farnesyl diphosphate (R02003, EC 2.5.1.10). Catalysed by geranylgeranyl diphosphate synthase, type II: BHM04_03170.
Step 3: trans,trans-Farnesyl diphosphate + Isopentenyl diphosphate <=> Geranylgeranyl diphosphate. trans,trans-Farnesyl diphosphate + Isopentenyl diphosphate <=> Diphosphate + Geranylgeranyl diphosphate (R02061, EC 2.5.1.29). Catalysed by geranylgeranyl diphosphate synthase, type II: BHM04_03170.

Reaction sequence 8:
Step 1: L-Serine <=> O-Acetyl-L-serine. L-Serine + Acetyl-CoA <=> O-Acetyl-L-serine + CoA (R00586, EC 2.3.1.30). Catalysed by serine O-acetyltransferase: BHM04_11310.
Step 2: O-Acetyl-L-serine + Hydrogen sulfide <=> L-Cysteine. O-Acetyl-L-serine + Hydrogen sulfide <=> L-Cysteine + Acetate (R00897, EC 2.5.1.47). Catalysed by cysteine synthase: BHM04_11145.

Reaction sequence 9 (genes listed for only part of it):
Step 1: L-Glutamate <=> L-Glutamyl-tRNA(Glu). Reaction R05578. No gene is listed for this step.
Step 2: L-Glutamyl-tRNA(Glu) <=> (S)-4-Amino-5-oxopentanoate. L-Glutamyl-tRNA(Glu) + NADPH + H+ <=> (S)-4-Amino-5-oxopentanoate + tRNA(Glu) + NADP+ (R04109, EC 1.2.1.70). Catalysed by glutamyl-tRNA reductase: BHM04_02400.
Step 3: (S)-4-Amino-5-oxopentanoate <=> 5-Aminolevulinate. 5-Aminolevulinate <=> (S)-4-Amino-5-oxopentanoate (R02272, EC 5.4.3.8). Catalysed by glutamate-1-semialdehyde 2,1-aminomutase: BHM04_00730, BHM04_02425.
Step 4: 5-Aminolevulinate <=> Porphobilinogen. 2 5-Aminolevulinate <=> Porphobilinogen + 2 H2O (R00036, EC 4.2.1.24). Catalysed by porphobilinogen synthase: BHM04_02420.
Step 5: Porphobilinogen <=> Hydroxymethylbilane. 4 Porphobilinogen + H2O <=> Hydroxymethylbilane + 4 Ammonia (R00084, EC 2.5.1.61). Catalysed by hydroxymethylbilane synthase: BHM04_02410.
Step 6: Hydroxymethylbilane <=> Uroporphyrinogen III. Hydroxymethylbilane <=> Uroporphyrinogen III + H2O (R03165, EC 4.2.1.75). Catalysed by uroporphyrinogen-III synthase: BHM04_02415.
Step 7: Uroporphyrinogen III <=> Coproporphyrinogen III. Uroporphyrinogen III <=> Coproporphyrinogen III + 4 CO2 (R03197, EC 4.1.1.37). Catalysed by uroporphyrinogen decarboxylase: BHM04_01115.
Step 8: Coproporphyrinogen III <=> Protoporphyrinogen IX. Coproporphyrinogen III + 2 S-Adenosyl-L-methionine <=> Protoporphyrinogen IX + 2 CO2 + 2 L-Methionine + 2 5'-Deoxyadenosine (R06895, EC 1.3.98.3). Catalysed by oxygen-independent coproporphyrinogen III oxidase: BHM04_01055.
Step 9: Protoporphyrinogen IX <=> Protoporphyrin. Protoporphyrinogen IX + 3 Oxygen <=> Protoporphyrin + 3 Hydrogen peroxide (R03222, EC 1.3.3.4). Catalysed by protoporphyrinogen/coproporphyrinogen III oxidase: BHM04_01125.
Step 10: Protoporphyrin <=> Heme. Protoporphyrin + Fe2+ <=> Heme + 2 H+ (R00310, EC 4.98.1.1). Catalysed by protoporphyrin/coproporphyrin ferrochelatase: BHM04_01120.

Reaction sequence 10 (genes listed for only part of it):
Step 1: L-Glutamyl-tRNA(Glu) <=> (S)-4-Amino-5-oxopentanoate. Reaction R04109 (BHM04_02400), as in step 2 of reaction sequence 9.
Step 2: (S)-4-Amino-5-oxopentanoate <=> 5-Aminolevulinate. Reaction R02272 (BHM04_00730, BHM04_02425), as in step 3 of reaction sequence 9.
Step 3: 5-Aminolevulinate <=> Porphobilinogen. Reaction R00036 (BHM04_02420), as in step 4 of reaction sequence 9.
Step 4: Porphobilinogen <=> Hydroxymethylbilane. Reaction R00084 (BHM04_02410), as in step 5 of reaction sequence 9.
Step 5: Hydroxymethylbilane <=> Uroporphyrinogen III. Reaction R03165 (BHM04_02415), as in step 6 of reaction sequence 9.
Step 6: Uroporphyrinogen III <=> Precorrin 2. 2 S-Adenosyl-L-methionine + Uroporphyrinogen III <=> 2 S-Adenosyl-L-homocysteine + Precorrin 2 (R03194, EC 2.1.1.107). Catalysed by uroporphyrin-III C-methyltransferase: BHM04_02175.
Step 7: Precorrin 2 <=> Sirohydrochlorin. Precorrin 2 + NAD+ <=> Sirohydrochlorin + NADH + H+ (R03947, EC 1.3.1.76). Catalysed by precorrin-2 dehydrogenase: BHM04_02160.
Step 8: Sirohydrochlorin <=> Siroheme. Reaction R02864. No gene is listed for this step.

Reaction sequence 11 (genes listed for only part of it):
Step 1: L-Aspartate <=> 4-Phospho-L-aspartate. Reaction R00480 (BHM04_03900, BHM04_04520), as in step 1 of reaction sequence 5.
Step 2: 4-Phospho-L-aspartate <=> L-Aspartate 4-semialdehyde. Reaction R02291 (BHM04_03895), as in step 2 of reaction sequence 5.
Step 3: L-Aspartate 4-semialdehyde <=> (2S,4S)-4-Hydroxy-2,3,4,5-tetrahydrodipicolinate. L-Aspartate 4-semialdehyde + Pyruvate <=> (2S,4S)-4-Hydroxy-2,3,4,5-tetrahydrodipicolinate + H2O (R10147, EC 4.3.3.7). Catalysed by 4-hydroxy-tetrahydrodipicolinate synthase: BHM04_03890.
Step 4: (2S,4S)-4-Hydroxy-2,3,4,5-tetrahydrodipicolinate <=> 2,3,4,5-Tetrahydrodipicolinate. 2,3,4,5-Tetrahydrodipicolinate + NAD+ + H2O <=> (2S,4S)-4-Hydroxy-2,3,4,5-tetrahydrodipicolinate + NADH + H+ (R04198, EC 1.17.1.8). Catalysed by 4-hydroxy-tetrahydrodipicolinate reductase: BHM04_03885. Alternatively: 2,3,4,5-Tetrahydrodipicolinate + NADP+ + H2O <=> (2S,4S)-4-Hydroxy-2,3,4,5-tetrahydrodipicolinate + NADPH + H+ (R04199, EC 1.17.1.8). Catalysed by 4-hydroxy-tetrahydrodipicolinate reductase: BHM04_03885.
Step 5: 2,3,4,5-Tetrahydrodipicolinate <=> LL-2,6-Diaminoheptanedioate. Reaction R07613. No gene is listed for this step.
Step 6: LL-2,6-Diaminoheptanedioate <=> meso-2,6-Diaminoheptanedioate. Reaction R02735. No gene is listed for this step.
Step 7: meso-2,6-Diaminoheptanedioate <=> L-Lysine. meso-2,6-Diaminoheptanedioate <=> L-Lysine + CO2 (R00451, EC 4.1.1.20). Catalysed by diaminopimelate decarboxylase: BHM04_03865.

Reaction sequence 12 (genes listed for only part of it):
Step 1: Acetyl-CoA + Oxaloacetate <=> Citrate. Citrate + CoA <=> Acetyl-CoA + H2O + Oxaloacetate (R00351, EC 2.3.3.1, 2.3.3.5). Catalysed by citrate synthase: BHM04_02055.
Step 2: Citrate <=> cis-Aconitate. Citrate <=> cis-Aconitate + H2O (R01325, EC 4.2.1.3). Catalysed by aconitate hydratase: BHM04_04325.
Step 3: cis-Aconitate <=> Isocitrate. Isocitrate <=> cis-Aconitate + H2O (R01900, EC 4.2.1.3). Catalysed by aconitate hydratase: BHM04_04325.
Step 4: Isocitrate <=> Glyoxylate. Reaction R00479. No gene is listed for this step.
Step 5: Acetyl-CoA + Glyoxylate => (S)-Malate. Reaction R00472 or R00473 then R10612. No gene is listed for this step.
Step 6: (S)-Malate <=> Oxaloacetate. (S)-Malate + NAD+ <=> Oxaloacetate + NADH + H+ (R00342, EC 1.1.1.37). Catalysed by malate dehydrogenase: BHM04_02065.

Reaction sequence 13 (genes listed for only part of it):
Step 1: Ammonia <=> L-Glutamine. ATP + L-Glutamate + Ammonia <=> ADP + Orthophosphate + L-Glutamine (R00253, EC 6.3.1.2). Catalysed by glutamine synthetase: BHM04_04545.
Step 2: L-Glutamine <=> Carbamoyl phosphate. 2 ATP + L-Glutamine + HCO3- + H2O <=> 2 ADP + Orthophosphate + L-Glutamate + Carbamoyl phosphate (R00575, EC 6.3.5.5). Catalysed by carbamoyl-phosphate synthase large subunit: BHM04_05575; carbamoyl-phosphate synthase small subunit: BHM04_05580.
Step 3: Carbamoyl phosphate <=> L-Citrulline. Reaction R01398. No gene is listed for this step.
Step 4: L-Citrulline <=> N-(L-Arginino)succinate. ATP + L-Citrulline + L-Aspartate <=> AMP + Diphosphate + N-(L-Arginino)succinate (R01954, EC 6.3.4.5). Catalysed by argininosuccinate synthase: BHM04_06575.
Step 5: N-(L-Arginino)succinate <=> L-Arginine. N-(L-Arginino)succinate <=> Fumarate + L-Arginine (R01086, EC 4.3.2.1). Catalysed by argininosuccinate lyase: BHM04_06580.
Step 6: L-Arginine <=> CO2 + Ammonia. Reaction R13308. No gene is listed for this step.

Reaction sequence 14 (genes listed for only part of it):
Step 1: trans,trans-Farnesyl diphosphate <=> Presqualene diphosphate. 2 trans,trans-Farnesyl diphosphate <=> Diphosphate + Presqualene diphosphate (R00702, EC 2.5.1.96). Catalysed by 4,4'-diapophytoene synthase: BHM04_10280.
Step 2: Presqualene diphosphate <=> 4,4'-Diapophytoene. Presqualene diphosphate <=> 4,4'-Diapophytoene + Diphosphate (R09793, EC 2.5.1.96). Catalysed by 4,4'-diapophytoene synthase: BHM04_10280.
Step 3: 4,4'-Diapophytoene <=> 4,4'-Diaponeurosporene. Reaction R07653. No gene is listed for this step.
Step 4: 4,4'-Diaponeurosporene => 4,4'-Diaponeurosporen-4-al. 4,4'-Diaponeurosporene + 2 Reduced acceptor + 2 Oxygen <=> 4,4'-Diaponeurosporen-4-al + 2 Acceptor + 3 H2O (R09727, EC 1.14.99.44). Catalysed by diapolycopene oxygenase: BHM04_10275.
Step 5: 4,4'-Diaponeurosporen-4-al => 4,4'-Diaponeurosporenic acid. 4,4'-Diaponeurosporen-4-al + Reduced acceptor + Oxygen <=> 4,4'-Diaponeurosporenic acid + Acceptor + H2O (R09728, EC 1.2.99.-). Catalysed by 4,4'-diapolycopenoate synthase / 4,4'-diaponeurosporenal dehydrogenase: BHM04_00375; diapolycopene oxygenase: BHM04_10275.
Step 6: 4,4'-Diaponeurosporenic acid <=> Glucosyl-4,4'-diaponeurosporenoate (R07655, EC 2.4.1.-). Catalysed by 4,4'-diaponeurosporenoate glycosyltransferase: BHM04_10270.
Step 7: Glucosyl-4,4'-diaponeurosporenoate <=> Staphyloxanthin (R07656, EC 2.3.1.-). Catalysed by glycosyl-4,4'-diaponeurosporenoate acyltransferase: BHM04_10295.

Reaction sequence 15 (genes listed for only part of it):
Step 1: D-Glucose 1-phosphate <=> ADP-glucose. ATP + D-Glucose 1-phosphate <=> Diphosphate + ADP-glucose (R00948, EC 2.7.7.27). Catalysed by glucose-1-phosphate adenylyltransferase: BHM04_05525, BHM04_05530.
Step 2: ADP-glucose <=> Amylose. ADP-glucose + Amylose <=> ADP + Amylose (R02421, EC 2.4.1.21). Catalysed by starch synthase: BHM04_05520.
Step 3: Amylose <=> Starch (R02110, EC 2.4.1.18). Catalysed by 1,4-alpha-glucan branching enzyme: BHM04_05535.
Step 4: Starch <=> Maltodextrin. Reaction R11261. No gene is listed for this step.
Step 5: Maltodextrin <=> 1-alpha-D-[(1->4)-alpha-D-Glucosyl](n-1)-alpha-D-glucopyranoside. Reaction R01824. No gene is listed for this step.
Step 6: 1-alpha-D-[(1->4)-alpha-D-Glucosyl](n-1)-alpha-D-glucopyranoside <=> alpha,alpha-Trehalose. Reaction R11256. No gene is listed for this step.

Further reactions:
* 15-cis-Phytoene <=> all-trans-Phytofluene. 15-cis-Phytoene + Acceptor <=> all-trans-Phytofluene + Reduced acceptor (R09692, EC 1.3.99.28, 1.3.99.29, 1.3.99.31). Catalysed by phytoene desaturase: BHM04_10285.
* all-trans-Phytofluene <=> all-trans-zeta-Carotene. all-trans-Phytofluene + Acceptor <=> all-trans-zeta-Carotene + Reduced acceptor (R04787, EC 1.3.99.28, 1.3.99.29, 1.3.99.31). Catalysed by phytoene desaturase: BHM04_10285.
* all-trans-zeta-Carotene <=> all-trans-Neurosporene. all-trans-zeta-Carotene + Reduced acceptor + Oxygen <=> all-trans-Neurosporene + 2 H2O + Acceptor (R04798, EC 1.3.99.26, 1.3.99.28, 1.3.99.31). Catalysed by phytoene desaturase: BHM04_10285.
* all-trans-Neurosporene <=> Lycopene. all-trans-Neurosporene + Reduced acceptor + Oxygen <=> Lycopene + Acceptor + 2 H2O (R04800, EC 1.3.99.26, 1.3.99.31). Catalysed by phytoene desaturase: BHM04_10285.
* Pyruvate <=> (S)-2-Acetolactate. (S)-2-Acetolactate + CO2 <=> 2 Pyruvate (R00226, EC 2.2.1.6). Catalysed by acetolactate synthase I/II/III large subunit: BHM04_10640.
* 2-Oxobutanoate <=> (S)-2-Aceto-2-hydroxybutanoate. Pyruvate + 2-Oxobutanoate <=> (S)-2-Aceto-2-hydroxybutanoate + CO2 (R08648, EC 2.2.1.6). Catalysed by acetolactate synthase I/II/III large subunit: BHM04_10640.
* (S)-3-Methyl-2-oxopentanoic acid <=> L-Isoleucine. L-Isoleucine + 2-Oxoglutarate <=> (S)-3-Methyl-2-oxopentanoic acid + L-Glutamate (R02199, EC 2.6.1.42). Catalysed by branched-chain amino acid aminotransferase: BHM04_11450.
* 3-(Imidazol-4-yl)-2-oxopropyl phosphate <=> L-Histidinol phosphate. L-Histidinol phosphate + 2-Oxoglutarate <=> 3-(Imidazol-4-yl)-2-oxopropyl phosphate + L-Glutamate (R03243, EC 2.6.1.9). Catalysed by histidinol-phosphate aminotransferase: BHM04_07190.
* 2-Phosphoglycolate <=> Glycolate. 2-Phosphoglycolate + H2O <=> Glycolate + Orthophosphate (R01334, EC 3.1.3.18). Catalysed by phosphoglycolate phosphatase: BHM04_00255, BHM04_07840, BHM04_11460.
* Glycolate + Oxygen <=> Glyoxylate + Hydrogen peroxide (R00475, EC 1.1.3.15). Catalysed by glycolate dehydrogenase FAD-linked subunit: BHM04_01345; glycolate dehydrogenase iron-sulfur subunit: BHM04_01350.
* Hydrogen peroxide <=> Oxygen. 2 Hydrogen peroxide <=> Oxygen + 2 H2O (R00009, EC 1.11.1.6). Catalysed by catalase: BHM04_04465, BHM04_10005.
* Glycine <=> L-Serine. 5,10-Methylenetetrahydrofolate + Glycine + H2O <=> Tetrahydrofolate + L-Serine (R00945, EC 2.1.2.1). Catalysed by glycine hydroxymethyltransferase: BHM04_12100.
* Hydroxypyruvate <=> D-Glycerate. D-Glycerate + NAD+ <=> Hydroxypyruvate + NADH + H+ (R01388, EC 1.1.1.26). Catalysed by glyoxylate reductase: BHM04_06725.
* Glycine <=> Ammonia. Glycine + Tetrahydrofolate + NAD+ <=> 5,10-Methylenetetrahydrofolate + Ammonia + CO2 + NADH + H+ (R01221, EC 1.4.1.27). Catalysed by glycine cleavage system P protein (glycine dehydrogenase) subunit 1: BHM04_03105; glycine cleavage system P protein (glycine dehydrogenase) subunit 2: BHM04_03110; dihydrolipoyl dehydrogenase: BHM04_05905, BHM04_08495; glycine cleavage system T protein (aminomethyltransferase): BHM04_03100; glycine cleavage system H protein: BHM04_06835.
* 2-Methoxy-6-all-trans-polyprenyl-1,4-benzoquinol <=> 5-Methoxy-2-methyl-3-(all-trans-polyprenyl)benzene-1,4-diol. S-Adenosyl-L-methionine + 2-Methoxy-6-all-trans-polyprenyl-1,4-benzoquinol <=> S-Adenosyl-L-homocysteine + 5-Methoxy-2-methyl-3-(all-trans-polyprenyl)benzene-1,4-diol (R09737, EC 2.1.1.201). Catalysed by demethylmenaquinone methyltransferase / 2-methoxy-6-polyprenyl-1,4-benzoquinol methylase: BHM04_03490.
* Anthraniloyl-CoA <=> 2-Methylquinolin-4-ol. Anthraniloyl-CoA + 2 Malonyl-CoA <=> 2-Methylquinolin-4-ol + 3 CO2 + 3 CoA (R12049, EC 2.3.1.-). Catalysed by acyl carrier protein: BHM04_05125.
* L-Methionine <=> S-Adenosyl-L-methionine. Orthophosphate + Diphosphate + S-Adenosyl-L-methionine <=> ATP + L-Methionine + H2O (R00177, EC 2.5.1.6). Catalysed by S-adenosylmethionine synthetase: BHM04_01275.
* Chorismate <=> Prephenate (R01715, EC 5.4.99.5). Catalysed by chorismate mutase: BHM04_02530; 3-deoxy-7-phosphoheptulonate synthase / chorismate mutase: BHM04_01815.
* Phenylpyruvate <=> L-Phenylalanine. L-Phenylalanine + 2-Oxoglutarate <=> Phenylpyruvate + L-Glutamate (R00694, EC 2.6.1.1, 2.6.1.9). Catalysed by aspartate aminotransferase: BHM04_03595; histidinol-phosphate aminotransferase: BHM04_07190.
* Fe-coproporphyrin III <=> Heme. Fe-coproporphyrin III + 2 S-Adenosyl-L-methionine <=> Heme + 2 CO2 + 2 5'-Deoxyadenosine + 2 L-Methionine (R12002, EC 1.3.98.6). Catalysed by AdoMet-dependent heme synthase: BHM04_00580.
* Fe-coproporphyrin III <=> Heme. Fe-coproporphyrin III + 2 Hydrogen peroxide <=> Heme + 2 CO2 + 4 H2O (R11522, EC 1.3.98.5). Catalysed by hydrogen peroxide-dependent heme synthase: BHM04_11555.
* trans,trans-Farnesyl diphosphate <=> di-trans,poly-cis-Undecaprenyl diphosphate. trans,trans-Farnesyl diphosphate + 8 Isopentenyl diphosphate <=> di-trans,poly-cis-Undecaprenyl diphosphate + 8 Diphosphate (R06447, EC 2.5.1.31). Catalysed by undecaprenyl diphosphate synthase: BHM04_04965.
* trans,trans-Farnesyl diphosphate <=> all-trans-Hexaprenyl diphosphate. trans,trans-Farnesyl diphosphate + 3 Isopentenyl diphosphate <=> all-trans-Hexaprenyl diphosphate + 3 Diphosphate (R09245, EC 2.5.1.83). Catalysed by hexaprenyl diphosphate synthase small subunit: BHM04_03485; hexaprenyl diphosphate synthase large subunit: BHM04_03495.
* Acyl-carrier protein + Malonyl-CoA <=> Malonyl-[acyl-carrier protein]. Malonyl-CoA + Acyl-carrier protein <=> CoA + Malonyl-[acyl-carrier protein] (R01626, EC 2.3.1.39). Catalysed by [acyl-carrier-protein] S-malonyltransferase: BHM04_05135.
* Acetyl-CoA <=> Malonyl-CoA. ATP + Acetyl-CoA + HCO3- <=> ADP + Orthophosphate + Malonyl-CoA (R00742, EC 6.4.1.2). Catalysed by acetyl-CoA carboxylase, biotin carboxylase subunit: BHM04_03145; acetyl-CoA carboxylase carboxyl transferase subunit alpha: BHM04_02035; acetyl-CoA carboxylase carboxyl transferase subunit beta: BHM04_02030; acetyl-CoA carboxylase biotin carboxyl carrier protein: BHM04_03140.
* Acetaldehyde <=> Acetate. Acetaldehyde + NAD+ + H2O <=> Acetate + NADH + H+ (R00710, EC 1.2.1.3). Catalysed by aldehyde dehydrogenase (NAD+): BHM04_07695.
* Acetate <=> Acetyl-CoA. ATP + Acetate + CoA <=> AMP + Diphosphate + Acetyl-CoA (R00235, EC 6.2.1.1). Catalysed by acetyl-CoA synthetase: BHM04_01840.
* Malonyl-CoA <=> Dodecanoyl-[acyl-carrier protein]. Malonyl-CoA + Acetyl-CoA <=> Dodecanoyl-[acyl-carrier protein] (R11671). Catalysed by 3-oxoacyl-[acyl-carrier protein] reductase: BHM04_04755, BHM04_05130, BHM04_05420, BHM04_05505, BHM04_07565, BHM04_10335; enoyl-[acyl-carrier protein] reductase I: BHM04_06325; [acyl-carrier-protein] S-malonyltransferase: BHM04_05135.
* L-Aspartate <=> Oxaloacetate. L-Aspartate + 2-Oxoglutarate <=> Oxaloacetate + L-Glutamate (R00355, EC 2.6.1.1). Catalysed by aspartate aminotransferase: BHM04_03595.
* Oxaloacetate <=> Phosphoenolpyruvate. ATP + Oxaloacetate <=> ADP + Phosphoenolpyruvate + CO2 (R00341, EC 4.1.1.49). Catalysed by phosphoenolpyruvate carboxykinase (ATP): BHM04_01270.
* Phosphoenolpyruvate + Glycerone <=> Pyruvate + Glycerone phosphate (R01012, EC 2.7.1.121). Catalysed by phosphoenolpyruvate---glycerone phosphotransferase subunit DhaK: BHM04_07800.

Name of this pathway: Biosynthesis of secondary metabolites - Macrococcus sp. IME1552
KEGG pathway macr01110
Class: Pathway map
